A KEGG organism pathway
Organism: Basfia succiniciproducens (Prokaryotes > Bacteria > other Gammaproteobacteria > Basfia) (part 2 of 2)
Genes are placed on KEGG's reference pathway by orthology. The organism may not use every step.

[Further reactions]
- Anthraniloyl-CoA <=> 2-Methylquinolin-4-ol. Anthraniloyl-CoA + 2 Malonyl-CoA <=> 2-Methylquinolin-4-ol + 3 CO2 + 3 CoA (R12049, EC 2.3.1.-). Catalysed by acyl carrier protein: A4G13_06685.
- Indoleglycerol phosphate <=> Indole. Indoleglycerol phosphate <=> Indole + D-Glyceraldehyde 3-phosphate (R02340, EC 4.2.1.20). Catalysed by tryptophan synthase alpha chain: A4G13_03490; tryptophan synthase beta chain: A4G13_03485.
- L-Methionine <=> S-Adenosyl-L-methionine. Orthophosphate + Diphosphate + S-Adenosyl-L-methionine <=> ATP + L-Methionine + H2O (R00177, EC 2.5.1.6). Catalysed by S-adenosylmethionine synthetase: A4G13_01165.
- dTDP-glucose <=> dTDP-4-oxo-6-deoxy-D-glucose. dTDP-glucose <=> dTDP-4-oxo-6-deoxy-D-glucose + H2O (R06513, EC 4.2.1.46). Catalysed by dTDP-glucose 4,6-dehydratase: A4G13_05425.
- L-Arogenate <=> L-Phenylalanine. L-Arogenate <=> L-Phenylalanine + H2O + CO2 (R00691, EC 4.2.1.51, 4.2.1.91). Catalysed by cyclohexadienyl dehydratase: A4G13_02270; chorismate mutase / prephenate dehydratase: A4G13_05635.
- L-Glutamate + L-Cysteine => gamma-L-Glutamyl-L-cysteine. ATP + L-Glutamate + L-Cysteine <=> ADP + Orthophosphate + gamma-L-Glutamyl-L-cysteine (R00894, EC 6.3.2.2). Catalysed by glutamate---cysteine ligase: A4G13_05750.
- trans,trans-Farnesyl diphosphate <=> di-trans,poly-cis-Undecaprenyl diphosphate. trans,trans-Farnesyl diphosphate + 8 Isopentenyl diphosphate <=> di-trans,poly-cis-Undecaprenyl diphosphate + 8 Diphosphate (R06447, EC 2.5.1.31). Catalysed by undecaprenyl diphosphate synthase: A4G13_06930.
- trans,trans-Farnesyl diphosphate <=> all-trans-Octaprenyl diphosphate. trans,trans-Farnesyl diphosphate + 5 Isopentenyl diphosphate <=> all-trans-Octaprenyl diphosphate + 5 Diphosphate (R09248, EC 2.5.1.90). Catalysed by octaprenyl-diphosphate synthase: A4G13_05455.
- Acyl-carrier protein + Malonyl-CoA <=> Malonyl-[acyl-carrier protein]. Malonyl-CoA + Acyl-carrier protein <=> CoA + Malonyl-[acyl-carrier protein] (R01626, EC 2.3.1.39). Catalysed by [acyl-carrier-protein] S-malonyltransferase: A4G13_06675.
- Acetyl-CoA <=> Malonyl-CoA. ATP + Acetyl-CoA + HCO3- <=> ADP + Orthophosphate + Malonyl-CoA (R00742, EC 6.4.1.2). Catalysed by acetyl-CoA carboxylase, biotin carboxylase subunit: A4G13_06275; acetyl-CoA carboxylase carboxyl transferase subunit alpha: A4G13_01650; acetyl-CoA carboxylase carboxyl transferase subunit beta: A4G13_03575; acetyl-CoA carboxylase biotin carboxyl carrier protein: A4G13_06280.
- Acetaldehyde <=> Acetate. Acetaldehyde + NAD+ + H2O <=> Acetate + NADH + H+ (R00710, EC 1.2.1.3). Catalysed by aldehyde dehydrogenase (NAD+): A4G13_05210, A4G13_07585.
- Malonyl-CoA <=> Dodecanoyl-[acyl-carrier protein]. Malonyl-CoA + Acetyl-CoA <=> Dodecanoyl-[acyl-carrier protein] (R11671). Catalysed by 3-oxoacyl-[acyl-carrier protein] reductase: fabG (A4G13_06680); enoyl-[acyl-carrier protein] reductase I: A4G13_04815; [acyl-carrier-protein] S-malonyltransferase: A4G13_06675.
- L-Aspartate <=> Oxaloacetate. L-Aspartate + 2-Oxoglutarate <=> Oxaloacetate + L-Glutamate (R00355, EC 2.6.1.1). Catalysed by aspartate aminotransferase: A4G13_02930.
- Oxaloacetate <=> Phosphoenolpyruvate. ATP + Oxaloacetate <=> ADP + Phosphoenolpyruvate + CO2 (R00341, EC 4.1.1.49). Catalysed by phosphoenolpyruvate carboxykinase (ATP): A4G13_08390.
- Phosphoenolpyruvate + Glycerone <=> Pyruvate + Glycerone phosphate (R01012, EC 2.7.1.121). Catalysed by phosphoenolpyruvate---glycerone phosphotransferase subunit DhaK: A4G13_02880, A4G13_05475.
- Pyruvate <=> Phosphoenolpyruvate. ATP + Pyruvate <=> ADP + Phosphoenolpyruvate (R00200, EC 2.7.1.40). Catalysed by pyruvate kinase: A4G13_03680.
- Pyruvate <=> Acetyl-CoA. Pyruvate + CoA + NAD+ <=> Acetyl-CoA + CO2 + NADH + H+ (R00209, EC 1.2.1.104). Catalysed by pyruvate dehydrogenase E1 component: A4G13_04295; dihydrolipoyl dehydrogenase: A4G13_04285; pyruvate dehydrogenase E2 component (dihydrolipoyllysine-residue acetyltransferase): aceF (A4G13_04290).
- L-Tyrosine <=> 3-(4-Hydroxyphenyl)pyruvate. L-Tyrosine + 2-Oxoglutarate <=> 3-(4-Hydroxyphenyl)pyruvate + L-Glutamate (R00734, EC 2.6.1.1, 2.6.1.9). Catalysed by aspartate aminotransferase: A4G13_02930; histidinol-phosphate aminotransferase: A4G13_05335, A4G13_06770.
- Dimethylallyl diphosphate <=> tRNA containing 6-isopentenyladenosine. Dimethylallyl diphosphate + tRNA adenine <=> Diphosphate + tRNA containing 6-isopentenyladenosine (R01122, EC 2.5.1.75). Catalysed by tRNA dimethylallyltransferase: A4G13_05050.
- Dimethylallyl diphosphate <=> 1-Hydroxy-2-methyl-2-butenyl 4-diphosphate. Dimethylallyl diphosphate + 2 Oxidized ferredoxin + H2O <=> 1-Hydroxy-2-methyl-2-butenyl 4-diphosphate + 2 Reduced ferredoxin + 2 H+ (R08210, EC 1.17.7.4). Catalysed by 4-hydroxy-3-methylbut-2-en-1-yl diphosphate reductase: A4G13_06070.
- Menaquinone <=> Menaquinol. Menaquinone + H+ + NADH <=> Menaquinol + NAD+ (R02964, EC 1.6.5.2). Catalysed by NAD(P)H dehydrogenase (quinone): A4G13_01940; NAD(P)H dehydrogenase (quinone): A4G13_09235.
- Phylloquinol <=> Phylloquinone. Phylloquinone + NADH + H+ <=> Phylloquinol + NAD+ (R03816, EC 1.6.5.2). Catalysed by NAD(P)H dehydrogenase (quinone): A4G13_01940; NAD(P)H dehydrogenase (quinone): A4G13_09235.
- L-Valine <=> 3-Methyl-2-oxobutanoic acid. L-Valine + Pyruvate <=> 3-Methyl-2-oxobutanoic acid + L-Alanine (R01215, EC 2.6.1.66). Catalysed by alanine-synthesizing transaminase: A4G13_06620.
- 2-Oxoglutarate <=> Succinyl-CoA. 2-Oxoglutarate + CoA + NAD+ <=> Succinyl-CoA + CO2 + NADH + H+ (R08549, EC 1.2.1.105). Catalysed by 2-oxoglutarate dehydrogenase E1 component: A4G13_04385; dihydrolipoyl dehydrogenase: A4G13_04285; 2-oxoglutarate dehydrogenase E2 component (dihydrolipoamide succinyltransferase): A4G13_04380.
- L-Glutamate <=> L-Glutamyl 5-phosphate. ATP + L-Glutamate <=> ADP + L-Glutamyl 5-phosphate (R00239, EC 2.7.2.11). Catalysed by glutamate 5-kinase: A4G13_06320.
- L-Glutamate <=> N-Acetyl-L-glutamate. Acetyl-CoA + L-Glutamate <=> CoA + N-Acetyl-L-glutamate (R00259, EC 2.3.1.1). Catalysed by amino-acid N-acetyltransferase: A4G13_01585; N-acetylglutamate synthase: A4G13_09925.
- N-Acetyl-L-glutamate <=> N-Acetyl-L-glutamate 5-phosphate. ATP + N-Acetyl-L-glutamate <=> ADP + N-Acetyl-L-glutamate 5-phosphate (R02649, EC 2.7.2.8). Catalysed by acetylglutamate kinase: A4G13_09635.
- L-Glutamate + L-Aspartate 4-semialdehyde <=> 2-Oxoglutarate + L-2,4-Diaminobutanoate (R06977, EC 2.6.1.76). Catalysed by diaminobutyrate-2-oxoglutarate transaminase: A4G13_01900.
- Links L-2,4-Diaminobutanoate and 1,3-Diaminopropane. L-2,4-Diaminobutanoate <=> 1,3-Diaminopropane + CO2 (R07650, EC 4.1.1.86). Catalysed by L-2,4-diaminobutyrate decarboxylase: A4G13_01895.
- Uroporphyrinogen I <=> Coproporphyrinogen I. Uroporphyrinogen I <=> Coproporphyrinogen I + 4 CO2 (R04972, EC 4.1.1.37). Catalysed by uroporphyrinogen decarboxylase: A4G13_09430.
- 3-Phospho-D-glycerate <=> 3-Phospho-D-glyceroyl phosphate. ATP + 3-Phospho-D-glycerate <=> ADP + 3-Phospho-D-glyceroyl phosphate (R01512, EC 2.7.2.3). Catalysed by phosphoglycerate kinase: A4G13_09680.
- 3-Phospho-D-glycerate <=> 3-Phosphonooxypyruvate. 3-Phospho-D-glycerate + NAD+ <=> 3-Phosphonooxypyruvate + NADH + H+ (R01513, EC 1.1.1.95). Catalysed by D-3-phosphoglycerate dehydrogenase / 2-oxoglutarate reductase: A4G13_06045.
- L-Serine <=> Pyruvate. L-Serine <=> Pyruvate + Ammonia (R00220, EC 4.3.1.17, 4.3.1.19). Catalysed by L-serine dehydratase: A4G13_04180; threonine dehydratase: A4G13_08075.
- L-Serine <=> O-Phospho-L-serine. O-Phospho-L-serine + H2O <=> L-Serine + Orthophosphate (R00582, EC 3.1.3.3). Catalysed by phosphoserine phosphatase: A4G13_06115.
- O-Phospho-L-serine <=> 3-Phosphonooxypyruvate. O-Phospho-L-serine + 2-Oxoglutarate <=> 3-Phosphonooxypyruvate + L-Glutamate (R04173, EC 2.6.1.52). Catalysed by phosphoserine aminotransferase: A4G13_05330.
- L-Cystathionine <=> L-Homocysteine. L-Cystathionine + H2O <=> L-Homocysteine + Ammonia + Pyruvate (R01286, EC 4.4.1.13). Catalysed by cysteine-S-conjugate beta-lyase: A4G13_05065.
- L-Homocysteine <=> L-Methionine. 5-Methyltetrahydrofolate + L-Homocysteine <=> Tetrahydrofolate + L-Methionine (R00946, EC 2.1.1.13). Catalysed by 5-methyltetrahydrofolate--homocysteine methyltransferase: A4G13_02770.
- 2-(2'-Methylthio)ethylmalic acid <=> 3-(2'-Methylthio)ethylmalic acid (R08620, EC 4.2.1.170). Catalysed by 3-isopropylmalate/(R)-2-methylmalate dehydratase large subunit: A4G13_00860.
- 2-Oxo-5-methylthiopentanoic acid <=> Homomethionine. 2-Oxo-5-methylthiopentanoic acid + L-Amino acid <=> Homomethionine + 2-Oxo acid (R08622, EC 2.6.1.-). Catalysed by branched-chain amino acid aminotransferase: A4G13_02250.
- D-Glycerate <=> 2-Phospho-D-glycerate. D-Glycerate + ATP <=> 2-Phospho-D-glycerate + ADP (R08572, EC 2.7.1.165). Catalysed by glycerate 2-kinase: A4G13_01265.
- 2-Phospho-D-glycerate <=> Phosphoenolpyruvate. 2-Phospho-D-glycerate <=> Phosphoenolpyruvate + H2O (R00658, EC 4.2.1.11). Catalysed by enolase 1/2/3: A4G13_09730.
- 2-Phospho-D-glycerate <=> 3-Phospho-D-glycerate (R01518, EC 5.4.2.11). Catalysed by 2,3-bisphosphoglycerate-dependent phosphoglycerate mutase: gpmA (A4G13_08745).
- Ammonia <=> L-Glutamine. L-Glutamine + H2O <=> L-Glutamate + Ammonia (R00256, EC 6.3.5.5). Catalysed by carbamoyl-phosphate synthase large subunit: A4G13_04915, A4G13_08150; carbamoyl-phosphate synthase small subunit: A4G13_08155.
- L-Proline <=> (S)-1-Pyrroline-5-carboxylate. L-Proline + NAD+ <=> (S)-1-Pyrroline-5-carboxylate + NADH + H+ (R01248, EC 1.5.1.2). Catalysed by pyrroline-5-carboxylate reductase: A4G13_06610.
- L-Proline <=> (S)-1-Pyrroline-5-carboxylate. L-Proline + NADP+ <=> (S)-1-Pyrroline-5-carboxylate + NADPH + H+ (R01251, EC 1.5.1.2). Catalysed by pyrroline-5-carboxylate reductase: A4G13_06610.
- ATP + Glycerol <=> ADP + sn-Glycerol 3-phosphate (R00847, EC 2.7.1.30). Catalysed by glycerol kinase: A4G13_07200.
- Links D-Glyceraldehyde and D-Glycerate. D-Glyceraldehyde + NAD+ + H2O <=> D-Glycerate + NADH + H+ (R01752, EC 1.2.1.3). Catalysed by aldehyde dehydrogenase (NAD+): A4G13_05210, A4G13_07585.
- CDP-diacylglycerol <=> Phosphatidylserine. CDP-diacylglycerol + L-Serine <=> CMP + Phosphatidylserine (R01800, EC 2.7.8.8). Catalysed by CDP-diacylglycerol---serine O-phosphatidyltransferase: pssA (A4G13_09700).
- Phosphatidylserine <=> Phosphatidylethanolamine. Phosphatidylserine <=> Phosphatidylethanolamine + CO2 (R02055, EC 4.1.1.65). Catalysed by phosphatidylserine decarboxylase: A4G13_06310.
- Phosphatidate <=> CDP-diacylglycerol. CTP + Phosphatidate <=> Diphosphate + CDP-diacylglycerol (R01799, EC 2.7.7.41). Catalysed by phosphatidate cytidylyltransferase: A4G13_06925.
- Phosphatidate <=> 1-Acyl-sn-glycerol 3-phosphate. Phosphatidate + CoA <=> 1-Acyl-sn-glycerol 3-phosphate + Acyl-CoA (R02241, EC 2.3.1.51). Catalysed by 1-acyl-sn-glycerol-3-phosphate acyltransferase: A4G13_00430.
- 1,2-Diacyl-sn-glycerol <=> Phosphatidate. ATP + 1,2-Diacyl-sn-glycerol <=> ADP + Phosphatidate (R02240, EC 2.7.1.107). Catalysed by diacylglycerol kinase (ATP): A4G13_09665.
- ADP <=> ATP. ATP + NDP <=> ADP + Nucleoside triphosphate (R00331, EC 2.7.4.6). Catalysed by nucleoside-diphosphate kinase: A4G13_01160.
- L-Glutamate 5-semialdehyde <=> L-Glutamyl 5-phosphate. L-Glutamate 5-semialdehyde + Orthophosphate + NADP+ <=> L-Glutamyl 5-phosphate + NADPH + H+ (R03313, EC 1.2.1.41). Catalysed by glutamate-5-semialdehyde dehydrogenase: A4G13_05465.
- N-Acetyl-L-glutamate 5-semialdehyde <=> N-Acetyl-L-glutamate 5-phosphate. N-Acetyl-L-glutamate 5-semialdehyde + Orthophosphate + NADP+ <=> N-Acetyl-L-glutamate 5-phosphate + NADPH + H+ (R03443, EC 1.2.1.38). Catalysed by N-acetyl-gamma-glutamyl-phosphate reductase: A4G13_09630.
- sn-Glycerol 3-phosphate <=> Glycerone phosphate. sn-Glycerol 3-phosphate + NAD+ <=> Glycerone phosphate + NADH + H+ (R00842, EC 1.1.1.94). Catalysed by glycerol-3-phosphate dehydrogenase (NAD(P)+): A4G13_08055.
- sn-Glycerol 3-phosphate <=> Glycerone phosphate. sn-Glycerol 3-phosphate + NADP+ <=> Glycerone phosphate + NADPH + H+ (R00844, EC 1.1.1.94). Catalysed by glycerol-3-phosphate dehydrogenase (NAD(P)+): A4G13_08055.
- sn-Glycerol 3-phosphate <=> Glycerone phosphate. sn-Glycerol 3-phosphate + FAD <=> Glycerone phosphate + FADH2 (R00848, EC 1.1.5.3). Catalysed by glycerol-3-phosphate dehydrogenase: A4G13_07220; glycerol-3-phosphate dehydrogenase subunit B: A4G13_07225; glycerol-3-phosphate dehydrogenase subunit C: A4G13_07230.
- sn-Glycerol 3-phosphate <=> 1-Acyl-sn-glycerol 3-phosphate. sn-Glycerol 3-phosphate + Acyl-CoA <=> 1-Acyl-sn-glycerol 3-phosphate + CoA (R00851, EC 2.3.1.15). Catalysed by glycerol-3-phosphate O-acyltransferase: A4G13_01540.
- sn-Glycerol 3-phosphate <=> 1-Acyl-sn-glycerol 3-phosphate. Acyl phosphate + sn-Glycerol 3-phosphate <=> 1-Acyl-sn-glycerol 3-phosphate + Orthophosphate (R12241, EC 2.3.1.275). Catalysed by acyl phosphate:glycerol-3-phosphate acyltransferase: A4G13_06490.
- D-Ribulose 5-phosphate <=> D-Xylulose 5-phosphate (R01529, EC 5.1.3.1). Catalysed by ribulose-phosphate 3-epimerase: A4G13_08700.
- D-Fructose 6-phosphate <=> D-Fructose 1,6-bisphosphate. ATP + D-Fructose 6-phosphate <=> ADP + D-Fructose 1,6-bisphosphate (R00756, EC 2.7.1.11). Catalysed by 6-phosphofructokinase 1: A4G13_10280.
- D-Fructose 1,6-bisphosphate <=> Glycerone phosphate + D-Glyceraldehyde 3-phosphate (R01068, EC 4.1.2.13). Catalysed by fructose-bisphosphate aldolase, class II: A4G13_09675.
- D-Glyceraldehyde 3-phosphate <=> Glycerone phosphate (R01015, EC 5.3.1.1). Catalysed by triosephosphate isomerase (TIM): A4G13_02925, A4G13_10045.
- D-Glyceraldehyde 3-phosphate <=> 3-Phospho-D-glyceroyl phosphate. D-Glyceraldehyde 3-phosphate + Orthophosphate + NAD+ <=> 3-Phospho-D-glyceroyl phosphate + NADH + H+ (R01061, EC 1.2.1.12). Catalysed by glyceraldehyde 3-phosphate dehydrogenase (phosphorylating): A4G13_06025.
- D-Glyceraldehyde 3-phosphate + D-Fructose 6-phosphate <=> D-Erythrose 4-phosphate + D-Xylulose 5-phosphate. D-Fructose 6-phosphate + D-Glyceraldehyde 3-phosphate <=> D-Erythrose 4-phosphate + D-Xylulose 5-phosphate (R01067, EC 2.2.1.1). Catalysed by transketolase: A4G13_09085.
- D-Glyceraldehyde 3-phosphate + Sedoheptulose 7-phosphate <=> D-Xylulose 5-phosphate + D-Ribose 5-phosphate. Sedoheptulose 7-phosphate + D-Glyceraldehyde 3-phosphate <=> D-Ribose 5-phosphate + D-Xylulose 5-phosphate (R01641, EC 2.2.1.1). Catalysed by transketolase: A4G13_09085.
- D-Ribose 5-phosphate <=> 5-Phospho-alpha-D-ribose 1-diphosphate. ATP + D-Ribose 5-phosphate <=> AMP + 5-Phospho-alpha-D-ribose 1-diphosphate (R01049, EC 2.7.6.1). Catalysed by ribose-phosphate pyrophosphokinase: A4G13_05145.
- D-Ribose 5-phosphate <=> D-Ribulose 5-phosphate (R01056, EC 5.3.1.6). Catalysed by ribose 5-phosphate isomerase A: A4G13_06050; ribose 5-phosphate isomerase B: A4G13_02900, A4G13_10305.
- D-Glyceraldehyde 3-phosphate + Sedoheptulose 7-phosphate <=> D-Erythrose 4-phosphate + D-Fructose 6-phosphate. Sedoheptulose 7-phosphate + D-Glyceraldehyde 3-phosphate <=> D-Erythrose 4-phosphate + D-Fructose 6-phosphate (R08575, EC 2.2.1.2). Catalysed by transaldolase: A4G13_08565.
- D-Fructose 6-phosphate <=> D-Fructose 1,6-bisphosphate. D-Fructose 1,6-bisphosphate + H2O <=> D-Fructose 6-phosphate + Orthophosphate (R00762, EC 3.1.3.11). Catalysed by fructose-1,6-bisphosphatase II: A4G13_08230; fructose-1,6-bisphosphatase I: A4G13_05520.
- 2-Oxoadipate <=> Glutaryl-CoA. 2-Oxoadipate + CoA + NAD+ <=> Glutaryl-CoA + CO2 + NADH + H+ (R01933, EC 1.2.1.-). Catalysed by dihydrolipoyl dehydrogenase: A4G13_04285; 2-oxoglutarate dehydrogenase E2 component (dihydrolipoamide succinyltransferase): A4G13_04380.
- Indole <=> L-Tryptophan. L-Serine + Indole <=> L-Tryptophan + H2O (R00674, EC 4.2.1.20). Catalysed by tryptophan synthase alpha chain: A4G13_03490; tryptophan synthase beta chain: A4G13_03485.
- Prephenate <=> 3-(4-Hydroxyphenyl)pyruvate. Prephenate + NAD+ <=> 3-(4-Hydroxyphenyl)pyruvate + CO2 + NADH + H+ (R01728, EC 1.3.1.12). Catalysed by chorismate mutase / prephenate dehydrogenase: A4G13_03290.
- Isocitrate <=> Oxalosuccinate. Isocitrate + NADP+ <=> Oxalosuccinate + NADPH + H+ (R01899, EC 1.1.1.42). Catalysed by isocitrate dehydrogenase: A4G13_08500.
- Oxalosuccinate <=> 2-Oxoglutarate. Oxalosuccinate <=> 2-Oxoglutarate + CO2 (R00268, EC 1.1.1.42). Catalysed by isocitrate dehydrogenase: A4G13_08500.
- (S)-Malate <=> Fumarate. (S)-Malate <=> Fumarate + H2O (R01082, EC 4.2.1.2). Catalysed by fumarate hydratase, class II: A4G13_01615.
- alpha-D-Glucose 6-phosphate <=> beta-D-Glucose 6-phosphate (R02739, EC 5.1.3.15, 5.3.1.9). Catalysed by glucose-6-phosphate 1-epimerase: A4G13_04415; glucose-6-phosphate isomerase: A4G13_03600.
- beta-D-Glucose 6-phosphate <=> D-Glucono-1,5-lactone 6-phosphate. beta-D-Glucose 6-phosphate + NADP+ <=> D-Glucono-1,5-lactone 6-phosphate + NADPH + H+ (R02736, EC 1.1.1.363, 1.1.1.49). Catalysed by glucose-6-phosphate 1-dehydrogenase: A4G13_08900.
- D-Glucono-1,5-lactone 6-phosphate <=> 6-Phospho-D-gluconate. D-Glucono-1,5-lactone 6-phosphate + H2O <=> 6-Phospho-D-gluconate (R02035, EC 3.1.1.31). Catalysed by 6-phosphogluconolactonase: A4G13_08895.
- 6-Phospho-D-gluconate <=> D-Ribulose 5-phosphate. 6-Phospho-D-gluconate + NADP+ <=> D-Ribulose 5-phosphate + CO2 + NADPH + H+ (R01528, EC 1.1.1.44). Catalysed by 6-phosphogluconate dehydrogenase: A4G13_08885.
- 6-Phospho-D-gluconate <=> D-Ribulose 5-phosphate. 6-Phospho-D-gluconate + NAD+ <=> D-Ribulose 5-phosphate + CO2 + NADH + H+ (R10221, EC 1.1.1.343). Catalysed by 6-phosphogluconate dehydrogenase: A4G13_08885.
- beta-D-Glucose 6-phosphate <=> D-Glucono-1,5-lactone 6-phosphate. beta-D-Glucose 6-phosphate + NAD+ <=> D-Glucono-1,5-lactone 6-phosphate + NADH + H+ (R10907, EC 1.1.1.363). Catalysed by glucose-6-phosphate 1-dehydrogenase: A4G13_08900.
- alpha-D-Glucose 6-phosphate <=> beta-D-Fructose 6-phosphate (R02740, EC 5.3.1.9). Catalysed by glucose-6-phosphate isomerase: A4G13_03600.
- alpha-D-Glucose 6-phosphate <=> D-Fructose 6-phosphate (R13199, EC 5.3.1.9). Catalysed by glucose-6-phosphate isomerase: A4G13_03600.
- D-Glucono-1,5-lactone <=> D-Gluconic acid. D-Glucono-1,5-lactone + H2O <=> D-Gluconic acid (R01519, EC 3.1.1.17). Catalysed by gluconolactonase: A4G13_01230.
- D-Gluconic acid <=> 6-Phospho-D-gluconate. ATP + D-Gluconic acid <=> ADP + 6-Phospho-D-gluconate (R01737, EC 2.7.1.12). Catalysed by gluconokinase: idnK (A4G13_02515).
- D-Glucose 6-phosphate <=> D-Fructose 6-phosphate (R00771, EC 5.3.1.9). Catalysed by glucose-6-phosphate isomerase: A4G13_03600.
- 1D-myo-Inositol 3-phosphate <=> myo-Inositol. 1D-myo-Inositol 3-phosphate + H2O <=> myo-Inositol + Orthophosphate (R01187, EC 3.1.3.25). Catalysed by myo-inositol-1(or 4)-monophosphatase: A4G13_05965.
- Starch <=> D-Glucose 1-phosphate. Starch + Orthophosphate <=> Amylose + D-Glucose 1-phosphate (R02111, EC 2.4.1.1). Catalysed by glycogen phosphorylase: A4G13_03350, A4G13_07500; 4-alpha-glucanotransferase: A4G13_03375, A4G13_07505.
- Starch <=> Maltose + Dextrin. Starch <=> Dextrin + Maltose (R02112, EC 3.2.1.1). Catalysed by alpha-amylase: A4G13_07490.
- Maltodextrin <=> Maltose. Maltodextrin + H2O <=> Maltose (R11262, EC 3.2.1.1). Catalysed by alpha-amylase: A4G13_07490.
- L-Homoserine <=> O-Succinyl-L-homoserine. Succinyl-CoA + L-Homoserine <=> CoA + O-Succinyl-L-homoserine (R01777, EC 2.3.1.46). Catalysed by homoserine O-acetyltransferase/O-succinyltransferase: A4G13_02380.
- O-Succinyl-L-homoserine <=> Succinate + L-Cystathionine. O-Succinyl-L-homoserine + L-Cysteine <=> L-Cystathionine + Succinate (R03260, EC 2.5.1.48). Catalysed by cystathionine gamma-synthase: A4G13_05570.
- Succinate <=> Succinyl-CoA. ATP + Succinate + CoA <=> ADP + Orthophosphate + Succinyl-CoA (R00405, EC 6.2.1.5). Catalysed by succinyl-CoA synthetase alpha subunit: A4G13_04370; succinyl-CoA synthetase beta subunit: A4G13_04375.
- Succinate <=> Fumarate. Quinone + Succinate <=> Hydroquinone + Fumarate (R02164, EC 1.3.5.1). Catalysed by succinate dehydrogenase flavoprotein subunit: A4G13_05615; succinate dehydrogenase iron-sulfur subunit: A4G13_05620; succinate dehydrogenase subunit C: A4G13_05625; succinate dehydrogenase subunit D: A4G13_05630.
- L-Threonine <=> 2-Oxobutanoate. L-Threonine <=> 2-Oxobutanoate + Ammonia (R00996, EC 4.3.1.19). Catalysed by threonine dehydratase: A4G13_08075.
- Fe-coproporphyrin III <=> Coproporphyrin III. Fe-coproporphyrin III + 2 H+ <=> Coproporphyrin III + Fe2+ (R11329, EC 4.99.1.9). Catalysed by protoporphyrin/coproporphyrin ferrochelatase: A4G13_04340.
- Aminofructose 6-phosphate <=> Iminoerythrose 4-phosphate. Aminofructose 6-phosphate + D-Ribose 5-phosphate <=> Iminoerythrose 4-phosphate + Sedoheptulose 7-phosphate (R06590, EC 2.2.1.1). Catalysed by transketolase: A4G13_09085.
- AMP <=> ADP. ATP + AMP <=> 2 ADP (R00127, EC 2.7.4.3). Catalysed by adenylate kinase: A4G13_01765.
- IMP <=> 1-(5'-Phosphoribosyl)-5-formamido-4-imidazolecarboxamide. IMP + H2O <=> 1-(5'-Phosphoribosyl)-5-formamido-4-imidazolecarboxamide (R01127, EC 3.5.4.10). Catalysed by phosphoribosylaminoimidazolecarboxamide formyltransferase / IMP cyclohydrolase: A4G13_04120.
- IMP <=> Xanthosine 5'-phosphate. IMP + NAD+ + H2O <=> Xanthosine 5'-phosphate + NADH + H+ (R01130, EC 1.1.1.205). Catalysed by IMP dehydrogenase: A4G13_01675.
- Xanthosine 5'-phosphate <=> Xanthine. Xanthosine 5'-phosphate + Diphosphate <=> Xanthine + 5-Phospho-alpha-D-ribose 1-diphosphate (R02142, EC 2.4.2.22, 2.4.2.8). Catalysed by hypoxanthine phosphoribosyltransferase: A4G13_01225; xanthine phosphoribosyltransferase: A4G13_07645.
- Xanthosine 5'-phosphate <=> Xanthosine. Xanthosine 5'-phosphate + H2O <=> Xanthosine + Orthophosphate (R02719, EC 3.1.3.5). Catalysed by 5'/3'-nucleotidase: A4G13_08290.
- Xanthosine <=> Xanthine. Xanthosine + Orthophosphate <=> Xanthine + alpha-D-Ribose 1-phosphate (R02297, EC 2.4.2.1). Catalysed by purine-nucleoside phosphorylase: A4G13_06805.
- L-Asparagine <=> L-Aspartate. ATP + L-Aspartate + Ammonia <=> AMP + Diphosphate + L-Asparagine (R00483, EC 6.3.1.1). Catalysed by aspartate--ammonia ligase: A4G13_08995.
- L-Asparagine <=> L-Aspartate. L-Asparagine + H2O <=> L-Aspartate + Ammonia (R00485, EC 3.5.1.1). Catalysed by L-asparaginase: A4G13_07395.
- Sulfate <=> Adenylyl sulfate. ATP + Sulfate <=> Diphosphate + Adenylyl sulfate (R00529, EC 2.7.7.4). Catalysed by sulfate adenylyltransferase subunit 1: A4G13_03895; sulfate adenylyltransferase subunit 2: A4G13_03900.
- N-Acetylornithine <=> L-Ornithine. N-Acetylornithine + H2O <=> Acetate + L-Ornithine (R00669, EC 3.5.1.16). Catalysed by acetylornithine deacetylase: A4G13_09625.
- Ethanol <=> Acetaldehyde. Ethanol + NAD+ <=> Acetaldehyde + NADH + H+ (R00754, EC 1.1.1.1). Catalysed by S-(hydroxymethyl)glutathione dehydrogenase / alcohol dehydrogenase: A4G13_04520; acetaldehyde dehydrogenase / alcohol dehydrogenase: A4G13_07945; alcohol dehydrogenase: A4G13_06595.
- 5-Phosphoribosylamine <=> 5-Phospho-alpha-D-ribose 1-diphosphate. 5-Phosphoribosylamine + Diphosphate + L-Glutamate <=> L-Glutamine + 5-Phospho-alpha-D-ribose 1-diphosphate + H2O (R01072, EC 2.4.2.14). Catalysed by amidophosphoribosyltransferase: A4G13_02750.
- L-Leucine <=> 4-Methyl-2-oxopentanoate. L-Leucine + 2-Oxoglutarate <=> 4-Methyl-2-oxopentanoate + L-Glutamate (R01090, EC 2.6.1.42). Catalysed by branched-chain amino acid aminotransferase: A4G13_02250.
- alpha-D-Glucose <=> beta-D-Glucose (R01602, EC 5.1.3.3). Catalysed by aldose 1-epimerase: A4G13_00775, A4G13_01090.
- N-Acetylornithine <=> N-Acetyl-L-glutamate 5-semialdehyde. N-Acetylornithine + 2-Oxoglutarate <=> N-Acetyl-L-glutamate 5-semialdehyde + L-Glutamate (R02283, EC 2.6.1.11). Catalysed by acetylornithine/N-succinyldiaminopimelate aminotransferase: A4G13_01705.
- 5-Phosphoribosylamine <=> 5'-Phosphoribosylglycinamide. ATP + 5-Phosphoribosylamine + Glycine <=> ADP + Orthophosphate + 5'-Phosphoribosylglycinamide (R04144, EC 6.3.4.13). Catalysed by phosphoribosylamine---glycine ligase: A4G13_04115.
- 5'-Phosphoribosylglycinamide <=> 5'-Phosphoribosyl-N-formylglycinamide. 10-Formyltetrahydrofolate + 5'-Phosphoribosylglycinamide <=> Tetrahydrofolate + 5'-Phosphoribosyl-N-formylglycinamide (R04325, EC 2.1.2.2). Catalysed by phosphoribosylglycinamide formyltransferase 1: A4G13_01000.
- 5'-Phosphoribosyl-N-formylglycinamide <=> 2-(Formamido)-N1-(5'-phosphoribosyl)acetamidine. ATP + 5'-Phosphoribosyl-N-formylglycinamide + L-Glutamine + H2O <=> ADP + Orthophosphate + 2-(Formamido)-N1-(5'-phosphoribosyl)acetamidine + L-Glutamate (R04463, EC 6.3.5.3). Catalysed by phosphoribosylformylglycinamidine synthase: A4G13_06560.
- 2-(Formamido)-N1-(5'-phosphoribosyl)acetamidine <=> Aminoimidazole ribotide. ATP + 2-(Formamido)-N1-(5'-phosphoribosyl)acetamidine <=> ADP + Orthophosphate + Aminoimidazole ribotide (R04208, EC 6.3.3.1). Catalysed by phosphoribosylformylglycinamidine cyclo-ligase: A4G13_00995.
- Aminoimidazole ribotide <=> 5-Carboxyamino-1-(5-phospho-D-ribosyl)imidazole. ATP + Aminoimidazole ribotide + HCO3- <=> ADP + Orthophosphate + 5-Carboxyamino-1-(5-phospho-D-ribosyl)imidazole (R07404, EC 6.3.4.18). Catalysed by 5-(carboxyamino)imidazole ribonucleotide synthase: A4G13_02935.
- 5-Carboxyamino-1-(5-phospho-D-ribosyl)imidazole <=> 1-(5-Phospho-D-ribosyl)-5-amino-4-imidazolecarboxylate (R07405, EC 5.4.99.18). Catalysed by 5-(carboxyamino)imidazole ribonucleotide mutase: A4G13_02940.
- 1-(5-Phospho-D-ribosyl)-5-amino-4-imidazolecarboxylate <=> 1-(5'-Phosphoribosyl)-5-amino-4-(N-succinocarboxamide)-imidazole. ATP + 1-(5-Phospho-D-ribosyl)-5-amino-4-imidazolecarboxylate + L-Aspartate <=> ADP + Orthophosphate + 1-(5'-Phosphoribosyl)-5-amino-4-(N-succinocarboxamide)-imidazole (R04591, EC 6.3.2.6). Catalysed by phosphoribosylaminoimidazole-succinocarboxamide synthase: A4G13_04880.
- 1-(5'-Phosphoribosyl)-5-amino-4-(N-succinocarboxamide)-imidazole <=> 1-(5'-Phosphoribosyl)-5-amino-4-imidazolecarboxamide. 1-(5'-Phosphoribosyl)-5-amino-4-(N-succinocarboxamide)-imidazole <=> Fumarate + 1-(5'-Phosphoribosyl)-5-amino-4-imidazolecarboxamide (R04559, EC 4.3.2.2). Catalysed by adenylosuccinate lyase: A4G13_09915.
- 1-(5'-Phosphoribosyl)-5-amino-4-imidazolecarboxamide <=> 1-(5'-Phosphoribosyl)-5-formamido-4-imidazolecarboxamide. 10-Formyltetrahydrofolate + 1-(5'-Phosphoribosyl)-5-amino-4-imidazolecarboxamide <=> Tetrahydrofolate + 1-(5'-Phosphoribosyl)-5-formamido-4-imidazolecarboxamide (R04560, EC 2.1.2.3). Catalysed by phosphoribosylaminoimidazolecarboxamide formyltransferase / IMP cyclohydrolase: A4G13_04120.
- UDP-glucose <=> D-Glucose 1-phosphate. UTP + D-Glucose 1-phosphate <=> Diphosphate + UDP-glucose (R00289, EC 2.7.7.9). Catalysed by UTP--glucose-1-phosphate uridylyltransferase: A4G13_10145.
- D-Fructose <=> D-Fructose 6-phosphate. ATP + D-Fructose <=> ADP + D-Fructose 6-phosphate (R00760, EC 2.7.1.4). Catalysed by fructokinase: A4G13_03825.
- Sucrose <=> D-Fructose. Sucrose + H2O <=> D-Fructose + D-Glucose (R00801, EC 3.2.1.20, 3.2.1.26). Catalysed by alpha-glucosidase: A4G13_00560; beta-fructofuranosidase: A4G13_02315.
- Enzyme N6-(dihydrolipoyl)lysine + NAD+ <=> Enzyme N6-(lipoyl)lysine + NADH + H+ (R07618, EC 1.8.1.4). Catalysed by dihydrolipoyl dehydrogenase: A4G13_04285.

[Other genes on the map]
- A4G13_07890: thiosulfate sulfurtransferase [K02439; EC 2.8.1.1]
- A4G13_06665: phosphate acyltransferase [K03621; EC 2.3.1.274]

This pathway is Biosynthesis of secondary metabolites - Basfia succiniciproducens.
KEGG pathway bsun01110

[Modules complete in this genome]
- Valine/isoleucine biosynthesis, pyruvate => valine / 2-oxobutanoate => isoleucine (M00019)
- Cysteine biosynthesis, serine => cysteine (M00021)
- Shikimate pathway, phosphoenolpyruvate + erythrose-4P => chorismate (M00022)
- Tryptophan biosynthesis, chorismate => tryptophan (M00023)
- Riboflavin biosynthesis, plants and bacteria, GTP => riboflavin/FMN/FAD (M00125)
- Histidine biosynthesis, PRPP => histidine (M00026)
- Threonine biosynthesis, aspartate => homoserine => threonine (M00018)
- Heme biosynthesis, plants and bacteria, glutamate => heme (M00121)
- Leucine biosynthesis, 2-oxoisovalerate => 2-oxoisocaproate (M00432)
- Siroheme biosynthesis, glutamyl-tRNA => siroheme (M00846)

[Related pathways]
- Glycolysis / Gluconeogenesis; Citrate cycle (TCA cycle); Pentose phosphate pathway; Ascorbate and aldarate metabolism; Ubiquinone and other terpenoid-quinone biosynthesis; Arginine biosynthesis; Purine metabolism; Alanine, aspartate and glutamate metabolism; Glycine, serine and threonine metabolism; Monobactam biosynthesis; Cysteine and methionine metabolism; Valine, leucine and isoleucine degradation; Valine, leucine and isoleucine biosynthesis; Lysine biosynthesis; Carbapenem biosynthesis; Histidine metabolism; Tryptophan metabolism; Phenylalanine, tyrosine and tryptophan biosynthesis; Novobiocin biosynthesis; Cyanoamino acid metabolism; Starch and sucrose metabolism; Streptomycin biosynthesis; Glycerophospholipid metabolism; Glyoxylate and dicarboxylate metabolism; Butanoate metabolism; Riboflavin metabolism; Pantothenate and CoA biosynthesis; Porphyrin metabolism; Terpenoid backbone biosynthesis; Biosynthesis of various plant secondary metabolites
